P3_D2 (Mvgnu/glyclact): Alternate Carbon and Nitrogen source, Dipeptide Metabolism
Organism: an organism or community that the file does not name
13 reactions and 1 gene.
The model file names no subsystems; reactions are grouped by the subsystem or pathway that their identifiers have in BiGG, VMH, KEGG or MetaCyc, so a group may be only a fragment of its pathway.

reaction | equation | compartment | EC | gene rule | PMID
AMPTASEAH: Aminopeptidase  Ala His | L alaninylhistidine + H2O => L-Alanine + L-Histidine | cytosol | - | HCFLCFEL_03506 | -
AMPTASEAL: Aminopeptidase  Ala Leu | L alaninylleucine + H2O => L-Alanine + L-Leucine | cytosol | - | HCFLCFEL_03506 | -
LEULEULAPc: Hydrolysis of Leucylleucine in the small intestine for cellular uptake | H2O + Leucylleucine <=> 2 L-Leucine | cytosol | 3.4.13 | HCFLCFEL_03506 | -
AMPTASEAT: Aminopeptidase  Ala Thr | L alaninylthreonine + H2O => L-Alanine + L-Threonine | cytosol | - | HCFLCFEL_03506 | -
AMPTASEATRP: Aminopeptidase  Ala Trp | L alaninyltryptophan + H2O => L-Alanine + L-Tryptophan | cytosol | - | HCFLCFEL_03506 | -
AMPTASEGGLN: Aminopeptidase  Gly Gln | L glycinylglutamine + H2O => L-Glutamine + Glycine | cytosol | - | HCFLCFEL_03506 | -
AMPTASEGGLU: Aminopeptidase  Gly Glu | L glycinylglutamate + H2O => L-Glutamate + Glycine | cytosol | - | HCFLCFEL_03506 | -
AMPTASEGM: Aminopeptidase  Gly Met | L Glycinylmethionine + H2O => Glycine + L-Methionine | cytosol | - | HCFLCFEL_03506 | -
AMPTASEGS: Aminopeptidase  Gly Ser | L glycinylserine + H2O => Glycine + L-Serine | cytosol | - | HCFLCFEL_03506 | -
AMPTASEHG: Aminopeptidase  His Gly | H2O + L histidinylglycine => Glycine + L-Histidine | cytosol | - | HCFLCFEL_03506 | -
AMPTASEHH: Aminopeptidase  His His | H2O + L histidinylhistidine => 2 L-Histidine | cytosol | - | HCFLCFEL_03506 | -
GLYGLYCNc: Hydrolysis of glycylycine for uptake | Glycylglycine + H2O => 2 Glycine | cytosol | - | HCFLCFEL_03506 | -
GLYPHEHYc: Hydrolysis of glycylphenylalanine | Glycylphenylalanine + H2O => Glycine + L-Phenylalanine | cytosol | 3.4.11.2 | HCFLCFEL_03506 | -